One subsystem of AGORA2 Escherichia coli EC1864, a genome-scale metabolic model of Escherichia coli EC1864, version 2.01: 15 reactions and 22 genes.

1. 4-amino-5-hydroxymethyl-2-methylpyrimidine synthetase
   5-amino-1-(5-phospho-D-ribosyl)imidazole + H2O => 4-Amino-5-hydroxymethyl-2-methylpyrimidine + glycolaldehyde + 0.5 O2 + phosphate  (cytosol)
   Genes: ECEC1864_RS01715

2. hydroxymethylpyrimidine kinase (ATP), EC 2.7.1.49
   4-Amino-5-hydroxymethyl-2-methylpyrimidine + ATP => 4-Amino-2-methyl-5-phosphomethylpyrimidine + ADP + H+  (cytosol)
   Genes: ECEC1864_RS11470

3. phosphomethylpyrimidine kinase, EC 2.7.4.7
   4-Amino-2-methyl-5-phosphomethylpyrimidine + ATP => 2-Methyl-4-amino-5-hydroxymethylpyrimidine diphosphate + ADP  (cytosol)
   Genes: 1005549.3.2887_18.peg

4. thiamine-phosphate diphosphorylase, EC 2.5.1.3
   2-Methyl-4-amino-5-hydroxymethylpyrimidine diphosphate + 4-Methyl-5-(2-phosphoethyl)-thiazole + H+ => Diphosphate + Thiamin monophosphate  (cytosol)
   Genes: ECEC1864_RS01720

5. Thiamin Phosphatase, EC 3.1.3.1, 3.1.3.100, 3.1.3.2
   H2O + Thiamin monophosphate => phosphate + Thiamin  (cytosol)
   Genes: WP_001302045.1

6. thiamine kinase, EC 2.7.1.89
   ATP + Thiamin => ADP + H+ + Thiamin monophosphate  (cytosol)
   Genes: WP_001116562.1 or ECEC1864_RS17720

7. thiamine-phosphate kinase, EC 2.7.4.16
   ATP + Thiamin monophosphate => ADP + Thiamine diphosphate  (cytosol)
   Genes: ECEC1864_RS22050 or WP_000742111.1

8. Thiamine-phosphate diphosphorylase
   2-Methyl-4-amino-5-hydroxymethylpyrimidine diphosphate + 4-Methyl-5-[2-(phosphonooxy)ethyl]-1,3-thiazole-2-carboxylate + 2 H+ <=> CO2 + Diphosphate + Thiamin monophosphate  (cytosol)
   Genes: 1005549.3.5043_5.peg

9. thiaminase, EC 3.5.99.2
   H2O + Thiamin => 4-Amino-5-hydroxymethyl-2-methylpyrimidine + 4-Methyl-5-(2-hydroxyethyl)-thiazole + H+  (cytosol)
   Genes: ECEC1864_RS20855 or WP_001237072.1

10. hydroxyethylthiazole kinase, EC 2.7.1.50
   4-Methyl-5-(2-hydroxyethyl)-thiazole + ATP => 4-Methyl-5-(2-phosphoethyl)-thiazole + ADP + H+  (cytosol)
   Genes: WP_001195634.1 or ECEC1864_RS11465

11. 4-amino-2-methyl-5-phosphomethylpyrimidine synthetase
   5-amino-1-(5-phospho-D-ribosyl)imidazole + H2O + NAD+ => 4-Amino-2-methyl-5-phosphomethylpyrimidine + 2 Formate + 3 H+ + NADH  (cytosol)

12. 4-amino-2-methyl-5-phosphomethylpyrimidine synthetase
   5-amino-1-(5-phospho-D-ribosyl)imidazole + S-Adenosyl-L-methionine => 4-Amino-2-methyl-5-phosphomethylpyrimidine + carbon monoxide + 5-Deoxyadenosine + Formate + 2 H+ + L-methionine  (cytosol)
   Genes: 1005549.3.5044_16.peg

13. tRNA uracil 4-sulfurtransferase
   Adenylyl-[ThiS protein] + S-sulfanylcysteine-[IscS protein] + NADPH <=> AMP + HS-[IscS protein] + NADP+ + Thiocarboxy-[ThiS protein]  (cytosol)
   Genes: 1005549.3.646_15.peg

14. Thiazole synthase
   1-deoxy-D-xylulose 5-phosphate + Iminoglycine + Thiocarboxy-[ThiS protein] <=> 2-[(2R,5Z)-2-Carboxy-4-methylthiazol-5(2H)-ylidene]ethyl phosphate + 2 H2O + H+ + [ThiS protein]  (cytosol)
   Genes: 1005549.3.5040.peg

15. thiazole phosphate synthesis
   ATP + L-cysteine + 1-deoxy-D-xylulose 5-phosphate + L-tyrosine => 4-Hydroxy-benzyl alcohol + 4-Methyl-5-(2-phosphoethyl)-thiazole + L-alanine + AMP + CO2 + H2O + H+ + Diphosphate  (cytosol)
   Genes: ECEC1864_RS01735 and unknown gene and ECEC1864_RS01725 and unknown gene and WP_000144581.1 and (WP_001166238.1 or ECEC1864_RS01730)

Subsystem: Thiamine metabolism